Aminobenzoate degradation in Runella slithyformis (strain ATCC 29530 / DSM 19594 / LMG 11500 / NCIMB 11436 / LSU 4)
Subsystem of Path2Models BMID000000140571, a genome-scale metabolic model of Runella slithyformis (strain ATCC 29530 / DSM 19594 / LMG 11500 / NCIMB 11436 / LSU 4). It holds 9 reactions and 17 genes.
The model assigns no subsystems; reactions are grouped by the KEGG pathway of their KEGG reaction, so a group may be only a fragment of its pathway. Arrows are two-way because the pipeline did not curate directions.

1. (S)-3-Hydroxybutanoyl-CoA hydro-lyase, EC 4.2.1.-, 4.2.1.116, 4.2.1.17, 4.2.1.55
   H2O + crotonoyl-CoA(4-) <-> (S)-3-hydroxybutanoyl-CoA(4-)  (intracellular)
   Genes: Runsl_4321 or Runsl_5517 or MetaCyc_GHKZ_226_MONOMER or MetaCyc_GHKZ_517_MONOMER or MetaCyc_GHKZ_1413_MONOMER or MetaCyc_GHKZ_4358_MONOMER or MetaCyc_GHKZ_5640_MONOMER

2. 4-Nitrophenyl phosphate phosphohydrolase, EC 3.1.3.1, 3.1.3.2, 3.1.3.41
   H2O + 4-nitrophenyl phosphate <-> H(+) + 4-nitrophenolate + phosphate  (intracellular)
   Genes: Runsl_4868 or Runsl_5556

3. R05548, EC 3.1.8.1
   H2O + paraoxon <-> 2 H(+) + diethylphosphate + 4-nitrophenolate  (intracellular)
   Genes: MetaCyc_GHKZ_1760_MONOMER or MetaCyc_GHKZ_4780_MONOMER

4. R05486
   H2O + diethylthiophosphate <-> H(+) + diethylphosphate + hydrogen sulfide  (intracellular)

5. R05421, EC 3.1.8.1
   H2O + parathion <-> 2 H(+) + diethylthiophosphate + 4-nitrophenolate  (intracellular)
   Genes: MetaCyc_GHKZ_1760_MONOMER or MetaCyc_GHKZ_4780_MONOMER

6. Anthranilate,NADH:oxygen oxidoreductase (1,2-hydroxylating, deaminating, decarboxylating), EC 1.14.12.1
   3 H(+) + NADH(2-) + anthranilate + dioxygen <-> CO(2) + NH4(+) + catechol + NAD(+)  (intracellular)
   Genes: Runsl_0438

7. Anthranilate,NADPH:oxygen oxidoreductase (1,2-hydroxylating, deaminating, decarboxylating), EC 1.14.12.1
   3 H(+) + anthranilate + dioxygen + NADPH <-> CO(2) + NH4(+) + catechol + NADP(+)  (intracellular)
   Genes: Runsl_0438

8. Nitrile aminohydrolase, EC 3.5.5.1, 3.5.5.5, 3.5.5.7
   2 H2O + benzonitrile <-> NH4(+) + benzoate  (intracellular)
   Genes: Runsl_5495

9. mandelate racemase, EC 5.1.2.2
   (S)-mandelate <-> (R)-mandelate  (intracellular)
   Genes: MetaCyc_GHKZ_438_MONOMER or MetaCyc_GHKZ_2242_MONOMER or MetaCyc_GHKZ_2643_MONOMER or MetaCyc_GHKZ_4010_MONOMER